# Nucleotide metabolism - Xylella fastidiosa subsp. sandyi Ann-1
KEGG pathway xfs01232
Organism: Xylella fastidiosa subsp. sandyi Ann-1 (Prokaryotes > Bacteria > other Gammaproteobacteria > Xylella)
The steps and any description are KEGG's general ones. This genome's genes are matched to them by orthology.
Class: Pathway map

Deoxyribonucleotide biosynthesis, ADP/GDP/CDP/UDP => dATP/dGTP/dCTP/dUTP (module M00053, complete in this genome):
Step 1: ADP => dADP. dADP + Thioredoxin disulfide + H2O <=> Thioredoxin + ADP (R02017, EC 1.17.4.1). Catalysed by ribonucleoside-diphosphate reductase alpha chain: D934_03540; ribonucleoside-diphosphate reductase beta chain: D934_03545.
Step 2: dADP <=> dATP. ATP + dADP <=> ADP + dATP (R01137, EC 2.7.4.6). Catalysed by nucleoside-diphosphate kinase: D934_08245.
Step 3: New starting compound: GDP => dGDP. dGDP + Thioredoxin disulfide + H2O <=> GDP + Thioredoxin (R02019, EC 1.17.4.1). Catalysed by ribonucleoside-diphosphate reductase alpha chain: D934_03540; ribonucleoside-diphosphate reductase beta chain: D934_03545.
Step 4: dGDP <=> dGTP. ATP + dGDP <=> ADP + dGTP (R01857, EC 2.7.4.6). Catalysed by nucleoside-diphosphate kinase: D934_08245.
Step 5: New starting compound: CDP => dCDP. dCDP + Thioredoxin disulfide + H2O <=> Thioredoxin + CDP (R02024, EC 1.17.4.1). Catalysed by ribonucleoside-diphosphate reductase alpha chain: D934_03540; ribonucleoside-diphosphate reductase beta chain: D934_03545.
Step 6: dCDP <=> dCTP. ATP + dCDP <=> ADP + dCTP (R02326, EC 2.7.4.6). Catalysed by nucleoside-diphosphate kinase: D934_08245.
Step 7: New starting compound: UDP <=> dUDP. dUDP + Thioredoxin disulfide + H2O <=> Thioredoxin + UDP (R02018, EC 1.17.4.1). Catalysed by ribonucleoside-diphosphate reductase alpha chain: D934_03540; ribonucleoside-diphosphate reductase beta chain: D934_03545.
Step 8: dUDP <=> dUTP. ATP + dUDP <=> ADP + dUTP (R02331, EC 2.7.4.6). Catalysed by nucleoside-diphosphate kinase: D934_08245.

Pyrimidine deoxyribonucleotide biosynthesis, UDP => dTTP (module M00938, complete in this genome):
Step 1: UDP <=> dUDP. Reaction R02018 (D934_03540, D934_03545), as in step 7 of module M00053.
Step 2: dUDP <=> dUTP. Reaction R02331 (D934_08245), as in step 8 of module M00053.
Step 3: dUTP => dUMP. dUTP + H2O <=> dUMP + Diphosphate (R02100, EC 3.6.1.23). Catalysed by dUTP diphosphatase: D934_01575.
Step 4: dUMP => dTMP. dUMP + 5,10-Methylenetetrahydrofolate <=> Dihydrofolate + dTMP (R02101, EC 2.1.1.45). Catalysed by thymidylate synthase: D934_10915.
Step 5: dTMP => dTDP. ATP + dTMP <=> ADP + dTDP (R02094, EC 2.7.4.9). Catalysed by dTMP kinase: D934_11970.
Step 6: dTDP <=> dTTP. ATP + dTDP <=> ADP + dTTP (R02093, EC 2.7.4.6). Catalysed by nucleoside-diphosphate kinase: D934_08245.

Guanine ribonucleotide biosynthesis, IMP => GDP,GTP (module M00050, complete in this genome):
Step 1: IMP => Xanthosine 5'-phosphate. IMP + NAD+ + H2O <=> Xanthosine 5'-phosphate + NADH + H+ (R01130, EC 1.1.1.205). Catalysed by IMP dehydrogenase: D934_11325.
Step 2: Xanthosine 5'-phosphate => GMP. ATP + Xanthosine 5'-phosphate + Ammonia <=> AMP + Diphosphate + GMP (R01230, EC 6.3.5.2). Catalysed by GMP synthase (glutamine-hydrolysing): guaA (D934_11320), D934_12045. Alternatively: ATP + Xanthosine 5'-phosphate + L-Glutamine + H2O <=> AMP + Diphosphate + GMP + L-Glutamate (R01231, EC 6.3.5.2). Catalysed by GMP synthase (glutamine-hydrolysing): guaA, D934_12045.
Step 3: GMP <=> GDP. ATP + GMP <=> ADP + GDP (R00332, EC 2.7.4.8). Catalysed by guanylate kinase: D934_10555.
Step 4: GDP <=> GTP. ATP + GDP <=> ADP + GTP (R00330, EC 2.7.4.6). Catalysed by nucleoside-diphosphate kinase: D934_08245.

Pyrimidine ribonucleotide biosynthesis, UMP => UDP/UTP,CDP/CTP (module M00052, complete in this genome):
Step 1: UMP <=> UDP. ATP + UMP <=> ADP + UDP (R00158, EC 2.7.4.22). Catalysed by uridylate kinase: pyrH (D934_02765).
Step 2: UDP <=> UTP. ATP + UDP <=> ADP + UTP (R00156, EC 2.7.4.6). Catalysed by nucleoside-diphosphate kinase: D934_08245.
Step 3: UTP => CTP. ATP + UTP + Ammonia <=> ADP + Orthophosphate + CTP (R00571, EC 6.3.4.2). Catalysed by CTP synthase: pyrG (D934_03925). Alternatively: ATP + UTP + L-Glutamine + H2O <=> ADP + Orthophosphate + CTP + L-Glutamate (R00573, EC 6.3.4.2). Catalysed by CTP synthase: pyrG.
Step 4: CTP <=> CDP. ATP + CDP <=> ADP + CTP (R00570, EC 2.7.4.6). Catalysed by nucleoside-diphosphate kinase: D934_08245.

Adenine ribonucleotide biosynthesis, IMP => ADP,ATP (module M00049, complete in this genome):
Step 1: IMP => N6-(1,2-Dicarboxyethyl)-AMP. GTP + IMP + L-Aspartate <=> GDP + Orthophosphate + N6-(1,2-Dicarboxyethyl)-AMP (R01135, EC 6.3.4.4). Catalysed by adenylosuccinate synthase: D934_08235.
Step 2: N6-(1,2-Dicarboxyethyl)-AMP => AMP. N6-(1,2-Dicarboxyethyl)-AMP <=> Fumarate + AMP (R01083, EC 4.3.2.2). Catalysed by adenylosuccinate lyase: D934_10305.
Step 3: AMP <=> ADP. ATP + AMP <=> 2 ADP (R00127, EC 2.7.4.3). Catalysed by adenylate kinase: D934_02135.
Step 4: ADP <=> ATP. ATP + NDP <=> ADP + Nucleoside triphosphate (R00331, EC 2.7.4.6). Catalysed by nucleoside-diphosphate kinase: D934_08245.

Adenine ribonucleotide degradation, AMP => Urate (module M00958, partly present):
Step 1: AMP => IMP. Reaction R00181. No gene is listed for this step.
Step 2: IMP => Inosine. IMP + H2O <=> Inosine + Orthophosphate (R01126, EC 3.1.3.5). Catalysed by 5'-nucleotidase: D934_10170; 5'/3'-nucleotidase: surE (D934_12920).
Step 3: From the substrate of step 1: AMP => Adenosine. AMP + H2O <=> Adenosine + Orthophosphate (R00183, EC 3.1.3.5). Catalysed by 5'-nucleotidase: D934_10170; 5'/3'-nucleotidase: surE.
Step 4: Adenosine => Inosine. Adenosine + H2O <=> Inosine + Ammonia (R01560, EC 3.5.4.4). Catalysed by purine-nucleoside/S-methyl-5'-thioadenosine phosphorylase / adenosine deaminase: D934_05480.
Step 5: Inosine <=> Hypoxanthine. Inosine + Orthophosphate <=> Hypoxanthine + alpha-D-Ribose 1-phosphate (R01863, EC 2.4.2.1). Catalysed by purine-nucleoside/S-methyl-5'-thioadenosine phosphorylase / adenosine deaminase: D934_05480.
Step 6: Hypoxanthine => Xanthine. Reaction R01768 or R01769. No gene is listed for this step.
Step 7: Xanthine => Urate. Reaction R02103 or R02107. No gene is listed for this step.

Guanine ribonucleotide degradation, GMP => Urate (module M00959, partly present):
Step 1: GMP => Guanosine. GMP + H2O <=> Guanosine + Orthophosphate (R01227, EC 3.1.3.5). Catalysed by 5'-nucleotidase: D934_10170; 5'/3'-nucleotidase: surE.
Step 2: Guanosine <=> Guanine. Guanosine + Orthophosphate <=> Guanine + alpha-D-Ribose 1-phosphate (R02147, EC 2.4.2.1). Catalysed by purine-nucleoside/S-methyl-5'-thioadenosine phosphorylase / adenosine deaminase: D934_05480.
Step 3: Guanine => Xanthine. Reaction R01676. No gene is listed for this step.
Step 4: Xanthine => Urate. Reaction R02103 or R02107. No gene is listed for this step.

Further reactions:
- AMP => Adenine. AMP + H2O <=> Adenine + D-Ribose 5-phosphate (R00182, EC 3.2.2.4). Catalysed by pyrimidine/purine-5'-nucleotide nucleosidase: D934_08305.
- Hypoxanthine => IMP. IMP + Diphosphate <=> Hypoxanthine + 5-Phospho-alpha-D-ribose 1-diphosphate (R01132, EC 2.4.2.8). Catalysed by hypoxanthine phosphoribosyltransferase: D934_11005.
- dGMP => Deoxyguanosine. dGMP + H2O <=> Deoxyguanosine + Orthophosphate (R01968, EC 3.1.3.5). Catalysed by 5'-nucleotidase: D934_10170; 5'/3'-nucleotidase: surE.
- Guanine => GMP. GMP + Diphosphate <=> Guanine + 5-Phospho-alpha-D-ribose 1-diphosphate (R01229, EC 2.4.2.8). Catalysed by hypoxanthine phosphoribosyltransferase: D934_11005.
- dGMP <=> dGDP. ATP + dGMP <=> ADP + dGDP (R02090, EC 2.7.4.8). Catalysed by guanylate kinase: D934_10555.
- CMP => Cytosine. CMP + H2O <=> Cytosine + D-Ribose 5-phosphate (R00510, EC 3.2.2.10). Catalysed by pyrimidine/purine-5'-nucleotide nucleosidase: D934_08305.
- UMP => Uridine. UMP + H2O <=> Uridine + Orthophosphate (R00963, EC 3.1.3.5). Catalysed by 5'-nucleotidase: D934_10170; 5'/3'-nucleotidase: surE.
- UMP => Uracil. UMP + H2O <=> Uracil + D-Ribose 5-phosphate (R12955, EC 3.2.2.10). Catalysed by pyrimidine/purine-5'-nucleotide nucleosidase: D934_08305.
- CMP => Cytidine. CMP + H2O <=> Cytidine + Orthophosphate (R00511, EC 3.1.3.5). Catalysed by 5'-nucleotidase: D934_10170; 5'/3'-nucleotidase: surE.
- CMP <=> CDP. ATP + CMP <=> ADP + CDP (R00512, EC 2.7.4.25). Catalysed by CMP/dCMP kinase: D934_11370.
- dUMP => dUDP. ATP + dUMP <=> ADP + dUDP (R02098, EC 2.7.4.9). Catalysed by dTMP kinase: D934_11970.
- dUMP => Deoxyuridine. dUMP + H2O <=> Deoxyuridine + Orthophosphate (R02102, EC 3.1.3.5). Catalysed by 5'-nucleotidase: D934_10170; 5'/3'-nucleotidase: surE.
- dCMP => Deoxycytidine. dCMP + H2O <=> Deoxycytidine + Orthophosphate (R01664, EC 3.1.3.5). Catalysed by 5'-nucleotidase: D934_10170; 5'/3'-nucleotidase: surE.
- dCMP <=> dCDP. ATP + dCMP <=> ADP + dCDP (R01665, EC 2.7.4.25). Catalysed by CMP/dCMP kinase: D934_11370.
- dCTP => dUTP. dCTP + H2O <=> dUTP + Ammonia (R02325, EC 3.5.4.13). Catalysed by dCTP deaminase: D934_13320.
- dTMP => Thymidine. dTMP + H2O <=> Thymidine + Orthophosphate (R01569, EC 3.1.3.5). Catalysed by 5'-nucleotidase: D934_10170; 5'/3'-nucleotidase: surE.
- dTMP => Thymine. dTMP + H2O <=> Thymine + 2-Deoxy-D-ribose 1-phosphate (R12956, EC 3.2.2.10). Catalysed by pyrimidine/purine-5'-nucleotide nucleosidase: D934_08305.
- dTTP => dTMP. dTTP + H2O <=> dTMP + Diphosphate (R11323, EC 3.6.1.9, 3.6.1.-). Catalysed by nucleoside triphosphate diphosphatase: D934_01760; nucleoside triphosphate pyrophosphatase: D934_03195.
- Adenosine <=> Adenine. Adenosine + Orthophosphate <=> Adenine + alpha-D-Ribose 1-phosphate (R01561, EC 2.4.2.1). Catalysed by purine-nucleoside/S-methyl-5'-thioadenosine phosphorylase / adenosine deaminase: D934_05480.
- Xanthine => Xanthosine 5'-phosphate. Xanthosine 5'-phosphate + Diphosphate <=> Xanthine + 5-Phospho-alpha-D-ribose 1-diphosphate (R02142, EC 2.4.2.8). Catalysed by hypoxanthine phosphoribosyltransferase: D934_11005.
- Xanthosine 5'-phosphate => Xanthosine. Xanthosine 5'-phosphate + H2O <=> Xanthosine + Orthophosphate (R02719, EC 3.1.3.5). Catalysed by 5'-nucleotidase: D934_10170; 5'/3'-nucleotidase: surE.
- ATP => AMP. ATP + H2O <=> AMP + Diphosphate (R00087, EC 3.6.1.9). Catalysed by nucleoside triphosphate diphosphatase: D934_01760.
- GTP => GMP. GTP + H2O <=> GMP + Diphosphate (R00426, EC 3.6.1.9). Catalysed by nucleoside triphosphate diphosphatase: D934_01760.
- UTP => UMP. UTP + H2O <=> UMP + Diphosphate (R00662, EC 3.6.1.9, 3.6.1.-). Catalysed by nucleoside triphosphate diphosphatase: D934_01760; nucleoside triphosphate pyrophosphatase: D934_03195.
- CTP => CMP. CTP + H2O <=> CMP + Diphosphate (R00515, EC 3.6.1.9, 3.6.1.-). Catalysed by nucleoside triphosphate diphosphatase: D934_01760; nucleoside triphosphate pyrophosphatase: D934_03195.
- XTP => Xanthosine 5'-phosphate. XTP + H2O <=> Xanthosine 5'-phosphate + Diphosphate (R02720, EC 3.6.1.66). Catalysed by XTP/dITP diphosphohydrolase: D934_10540.
- dIDP <=> dITP. ATP + dIDP <=> ADP + dITP (R03530, EC 2.7.4.6). Catalysed by nucleoside-diphosphate kinase: D934_08245.
- dITP => 2'-Deoxyinosine 5'-phosphate. dITP + H2O <=> 2'-Deoxyinosine 5'-phosphate + Diphosphate (R03531, EC 3.6.1.66). Catalysed by XTP/dITP diphosphohydrolase: D934_10540.
- 2'-Deoxyinosine 5'-phosphate => Deoxyinosine. 2'-Deoxyinosine 5'-phosphate + H2O <=> Deoxyinosine + Orthophosphate (R12958, EC 3.1.3.5). Catalysed by 5'-nucleotidase: D934_10170; 5'/3'-nucleotidase: surE.
- IDP <=> ITP. ATP + IDP <=> ADP + ITP (R00722, EC 2.7.4.6). Catalysed by nucleoside-diphosphate kinase: D934_08245.
- dAMP <=> dADP. ATP + dAMP <=> ADP + dADP (R01547, EC 2.7.4.3). Catalysed by adenylate kinase: D934_02135.
- dAMP => Deoxyadenosine. dAMP + H2O <=> Deoxyadenosine + Orthophosphate (R02088, EC 3.1.3.5). Catalysed by 5'-nucleotidase: D934_10170; 5'/3'-nucleotidase: surE.

Modules complete in this genome:
- Adenine ribonucleotide biosynthesis, IMP => ADP,ATP (M00049)
- Guanine ribonucleotide biosynthesis, IMP => GDP,GTP (M00050)
- Pyrimidine ribonucleotide biosynthesis, UMP => UDP/UTP,CDP/CTP (M00052)
- Deoxyribonucleotide biosynthesis, ADP/GDP/CDP/UDP => dATP/dGTP/dCTP/dUTP (M00053)
- Pyrimidine deoxyribonucleotide biosynthesis, UDP => dTTP (M00938)
